eciSM966_batch (ecModels, model): genome-scale metabolic model of an organism that the file does not name

The model has 5532 reactions, 2780 metabolites and 992 genes. Metabolites by compartment: cytoplasm 2019, mitochondrion 461, extracellular 223, endoplasmic Reticulum 77.

Subsystems (reactions, genes):
- Transport reactions (diffusion): 823, 104
- Reactions with no subsystem: 716, 691
- Transport reactions (facilitated diffusion): 391, 110
- Transport reaction (active diffusion): 381, 39
- Exchange reactions: 362, 0
- Fatty acid biosynthesis: 297, 7
- Other reactions: 256, 110
- Purine metabolism: 163, 62
- Pyrimidine metabolism: 158, 36
- Fatty acid elongation: 121, 5
- Glycine, serine and threonine metabolism: 101, 34
- Cysteine and methionine metabolism: 86, 27
- Glycolysis / Gluconeogenesis: 82, 47
- Glycerophospholipid metabolism: 80, 29
- Citrate cycle (TCA cycle): 63, 21
- Tyrosine metabolism: 60, 14
- N-Glycan biosynthesis: 58, 20
- Alanine, aspartate and glutamate metabolism: 57, 23
- Glycerolipid metabolism: 48, 28
- Arginine and proline metabolism: 48, 28
- Lysine degradation: 45, 11
- Aminoacyl-tRNA biosynthesis: 38, 26
- Valine, leucine and isoleucine degradation: 36, 4
- Valine, leucine and isoleucine biosynthesis: 36, 12
- Biosynthesis of unsaturated fatty acids: 35, 8
- Phenylalanine, tyrosine and tryptophan biosynthesis: 33, 14
- Inositol phosphate metabolism: 32, 17
- Sphingolipid metabolism: 31, 18
- One carbon pool by folate: 31, 10
- Propanoate metabolism: 31, 9
- Pentose phosphate pathway: 29, 16
- Phenylalanine metabolism: 29, 18
- Other types of O-glycan biosynthesis: 28, 11
- Amino sugar and nucleotide sugar metabolism: 27, 13
- Pyruvate metabolism: 26, 11
- Histidine metabolism: 26, 16
- Nicotinate and nicotinamide metabolism: 26, 13
- Ubiquinone and other terpenoid-quinone biosynthesis: 26, 11
- Folate biosynthesis: 26, 7
- Fructose and mannose metabolism: 24, 13
- Oxidative phosphorylation: 24, 22
- alpha-Linolenic acid metabolism: 24, 2
- Glycosylphosphatidylinositol(GPI)-anchor biosynthesis: 24, 13
- Porphyrin and chlorophyll metabolism: 23, 15
- Starch and sucrose metabolism: 22, 13
- Methane metabolism: 21, 10
- Fatty acid metabolism: 20, 8
- Pentose and glucuronate interconversions: 18, 13
- Steroid biosynthesis: 18, 15
- Lysine biosynthesis: 18, 7
- Tryptophan metabolism: 18, 7
- Riboflavin metabolism: 18, 11
- Glutathione metabolism: 17, 11
- Terpenoid backbone biosynthesis: 17, 9
- Thiamine metabolism: 16, 6
- Retinol metabolism: 16, 7
- Vitamin B6 metabolism: 15, 6
- beta-Alanine metabolism: 13, 12
- Pantothenate and CoA biosynthesis: 13, 11
- Caprolactam degradation: 12, 13
- Selenocompound metabolism: 12, 7
- Aminobenzoate degradation: 10, 5
- Drug metabolism - cytochrome P450: 10, 9
- Nitrogen metabolism: 10, 4
- Galactose metabolism: 9, 7
- Primary bile acid biosynthesis: 9, 3
- Biomass formation: 9, 0
- Streptomycin biosynthesis: 9, 4
- Arachidonic acid metabolism: 8, 4
- Biotin metabolism: 8, 4
- Various types of N-glycan biosynthesis: 8, 3
- Geraniol degradation: 8, 2
- Butanoate metabolism: 7, 4
- Drug metabolism - other enzymes: 7, 3
- Carbon fixation in photosynthetic organisms: 6, 4
- Lipoic acid metabolism: 6, 2
- Toluene degradation: 6, 2
- Ascorbate and aldarate metabolism: 5, 2
- Steroid hormone biosynthesis: 4, 3
- Ether lipid metabolism: 4, 1
- Glyoxylate and dicarboxylate metabolism: 4, 3
- Sulfur metabolism: 4, 4
- Zeatin biosynthesis: 4, 1
- Limonene and pinene degradation: 4, 1
- Fluorobenzoate degradation: 4, 1
- Chlorocyclohexane and chlorobenzene degradation: 4, 1
- Naphthalene degradation: 4, 1
- Isomerization reactions: 3, 0
- Cyanoamino acid metabolism: 3, 2
- D-Arginine and D-ornithine metabolism: 2, 2
- Styrene degradation: 2, 2
- Phosphonate and phosphinate metabolism: 1, 1
- C5-Branched dibasic acid metabolism: 1, 2
- Synthesis and degradation of ketone bodies: 1, 1
- Taurine and hypotaurine metabolism: 1, 1
- Tetracycline biosynthesis: 1, 1
- Exchange and demand reactions: 1, 0

Biomass reaction biomass pseudoreaction: 1e-06 3,5-cyclic AMP [cytoplasm] + 53.4 ATP [cytoplasm] + 0.4946 carbohydrate [cytoplasm] + 1e-06 coenzyme A [cytoplasm] + 0.0026817 DNA [cytoplasm] + 1e-06 FAD [cytoplasm] + 1e-06 ferroheme b [mitochondrion] + 1e-06 glutathione [cytoplasm] + 53.4 H2O [cytoplasm] + 0.052356 lipid [cytoplasm] + 1e-06 NAD [cytoplasm] + 1e-06 NADP(+) [cytoplasm] + 0.39163 protein [cytoplasm] + 0.00099 riboflavin [cytoplasm] + 0.053498 RNA [cytoplasm] + 0.02 sulphate [cytoplasm] + 1e-06 THF [cytoplasm] + 1e-06 TTP [cytoplasm] => 53.4 ADP [cytoplasm] + biomass [extracellular] + 53.4 phosphate [cytoplasm]